A KEGG organism pathway
Organism: Nitrosospira multiformis (Prokaryotes > Bacteria > Betaproteobacteria > Nitrosospira) (part 1 of 2)
Genes are placed on KEGG's reference pathway by orthology. The organism may not use every step.

Reaction sequence 1
1. beta-D-Glucose 6-phosphate <=> D-Glucono-1,5-lactone 6-phosphate. beta-D-Glucose 6-phosphate + NADP+ <=> D-Glucono-1,5-lactone 6-phosphate + NADPH + H+ (R02736, EC 1.1.1.363, 1.1.1.49). Catalysed by glucose-6-phosphate 1-dehydrogenase: Nmul_A0466. Alternatively: beta-D-Glucose 6-phosphate + NAD+ <=> D-Glucono-1,5-lactone 6-phosphate + NADH + H+ (R10907, EC 1.1.1.363). Catalysed by glucose-6-phosphate 1-dehydrogenase: Nmul_A0466.
2. D-Glucono-1,5-lactone 6-phosphate <=> 6-Phospho-D-gluconate. D-Glucono-1,5-lactone 6-phosphate + H2O <=> 6-Phospho-D-gluconate (R02035, EC 3.1.1.31). Catalysed by 6-phosphogluconolactonase: Nmul_A1628.
3. 6-Phospho-D-gluconate <=> D-Ribulose 5-phosphate. 6-Phospho-D-gluconate + NADP+ <=> D-Ribulose 5-phosphate + CO2 + NADPH + H+ (R01528, EC 1.1.1.44). Catalysed by 6-phosphogluconate dehydrogenase: Nmul_A1623. Alternatively: 6-Phospho-D-gluconate + NAD+ <=> D-Ribulose 5-phosphate + CO2 + NADH + H+ (R10221, EC 1.1.1.343). Catalysed by 6-phosphogluconate dehydrogenase: Nmul_A1623.
4. D-Ribulose 5-phosphate <=> D-Xylulose 5-phosphate (R01529, EC 5.1.3.1). Catalysed by ribulose-phosphate 3-epimerase: Nmul_A2371.
5. From the product of step 3: D-Ribulose 5-phosphate <=> D-Ribose 5-phosphate. D-Ribose 5-phosphate <=> D-Ribulose 5-phosphate (R01056, EC 5.3.1.6). Catalysed by ribose 5-phosphate isomerase A: Nmul_A0436.
6. D-Ribose 5-phosphate + D-Xylulose 5-phosphate <=> Sedoheptulose 7-phosphate + D-Glyceraldehyde 3-phosphate. Sedoheptulose 7-phosphate + D-Glyceraldehyde 3-phosphate <=> D-Ribose 5-phosphate + D-Xylulose 5-phosphate (R01641, EC 2.2.1.1). Catalysed by transketolase: Nmul_A0388, Nmul_A0468.
7. Sedoheptulose 7-phosphate + D-Glyceraldehyde 3-phosphate <=> D-Erythrose 4-phosphate + D-Fructose 6-phosphate (R08575, EC 2.2.1.2). Catalysed by transaldolase: Nmul_A1622.
8. D-Erythrose 4-phosphate + D-Xylulose 5-phosphate <=> D-Fructose 6-phosphate + D-Glyceraldehyde 3-phosphate. D-Fructose 6-phosphate + D-Glyceraldehyde 3-phosphate <=> D-Erythrose 4-phosphate + D-Xylulose 5-phosphate (R01067, EC 2.2.1.1). Catalysed by transketolase: Nmul_A0388, Nmul_A0468.
9. D-Fructose 6-phosphate <=> alpha-D-Glucose 6-phosphate. alpha-D-Glucose 6-phosphate <=> D-Fructose 6-phosphate (R13199, EC 5.3.1.9). Catalysed by glucose-6-phosphate isomerase: Nmul_A0469.
10. alpha-D-Glucose 6-phosphate <=> beta-D-Glucose 6-phosphate (R02739, EC 5.1.3.15, 5.3.1.9). Catalysed by glucose-6-phosphate 1-epimerase: Nmul_A1394; glucose-6-phosphate isomerase: Nmul_A0469.

Reaction sequence 2
1. Glycine <=> L-Serine. 5,10-Methylenetetrahydrofolate + Glycine + H2O <=> Tetrahydrofolate + L-Serine (R00945, EC 2.1.2.1). Catalysed by glycine hydroxymethyltransferase: Nmul_A0004.
2. L-Serine <=> Hydroxypyruvate. L-Serine + Glyoxylate <=> Hydroxypyruvate + Glycine (R00588, EC 2.6.1.45). Catalysed by alanine-glyoxylate transaminase / serine-glyoxylate transaminase / serine-pyruvate transaminase: Nmul_A2538.
3. Hydroxypyruvate <=> D-Glycerate. D-Glycerate + NAD+ <=> Hydroxypyruvate + NADH + H+ (R01388, EC 1.1.1.29). Catalysed by glycerate dehydrogenase: Nmul_A1848.
4. D-Glycerate <=> 2-Phospho-D-glycerate. D-Glycerate + ATP <=> 2-Phospho-D-glycerate + ADP (R08572, EC 2.7.1.165). Catalysed by glycerate 2-kinase: Nmul_A2230.
5. 2-Phospho-D-glycerate <=> Phosphoenolpyruvate. 2-Phospho-D-glycerate <=> Phosphoenolpyruvate + H2O (R00658, EC 4.2.1.11). Catalysed by enolase 1/2/3: Nmul_A1228.
6. Phosphoenolpyruvate <=> Oxaloacetate. Orthophosphate + Oxaloacetate <=> H2O + Phosphoenolpyruvate + CO2 (R00345, EC 4.1.1.31). Catalysed by phosphoenolpyruvate carboxylase: Nmul_A2691.
7. Oxaloacetate <=> (S)-Malate. (S)-Malate + NAD+ <=> Oxaloacetate + NADH + H+ (R00342, EC 1.1.1.37). Catalysed by malate dehydrogenase: Nmul_A0864.
8. (S)-Malate <=> L-Malyl-CoA. ATP + (S)-Malate + CoA <=> ADP + Orthophosphate + L-Malyl-CoA (R01256, EC 6.2.1.9). Catalysed by malate-CoA ligase subunit alpha: Nmul_A1080; malate-CoA ligase subunit beta: Nmul_A1079.
9. L-Malyl-CoA <=> Glyoxylate. L-Malyl-CoA <=> Acetyl-CoA + Glyoxylate (R00473, EC 4.1.3.24). Catalysed by malyl-CoA/(S)-citramalyl-CoA lyase: Nmul_A1078.
10. Glyoxylate <=> Glycine. Reaction R00588 (Nmul_A2538), as in step 2 of reaction sequence 2.

Reaction sequence 3 (genes listed for only part of it)
1. Oxaloacetate + Propanoyl-CoA <=> 2-Methylcitrate. 2-Methylcitrate + CoA <=> Propanoyl-CoA + Oxaloacetate + H2O (R00931, EC 2.3.3.5). Catalysed by 2-methylcitrate synthase: Nmul_A0866.
2. 2-Methylcitrate <=> 2-Methyl-trans-aconitate. Reaction R11263. No gene is listed for this step.
3. 2-Methyl-trans-aconitate <=> (Z)-But-2-ene-1,2,3-tricarboxylate. Reaction R11264. No gene is listed for this step.
  Alternative to steps 2-3: 2-Methylcitrate <=> (Z)-But-2-ene-1,2,3-tricarboxylate. 2-Methylcitrate <=> (Z)-But-2-ene-1,2,3-tricarboxylate + H2O (R04424, EC 4.2.1.79). Catalysed by 2-methylcitrate dehydratase: Nmul_A0871.
4. (Z)-But-2-ene-1,2,3-tricarboxylate <=> (2S,3R)-3-Hydroxybutane-1,2,3-tricarboxylate. (2S,3R)-3-Hydroxybutane-1,2,3-tricarboxylate <=> (Z)-But-2-ene-1,2,3-tricarboxylate + H2O (R04425, EC 4.2.1.99). Catalysed by aconitate hydratase A / 2-methylisocitrate dehydratase: Nmul_A0875.
5. (2S,3R)-3-Hydroxybutane-1,2,3-tricarboxylate <=> Succinate. (2S,3R)-3-Hydroxybutane-1,2,3-tricarboxylate <=> Pyruvate + Succinate (R00409, EC 4.1.3.30). Catalysed by methylisocitrate lyase: Nmul_A0865.
6. Succinate <=> Fumarate. Quinone + Succinate <=> Hydroquinone + Fumarate (R02164, EC 1.3.5.1). Catalysed by succinate dehydrogenase flavoprotein subunit: Nmul_A0861; succinate dehydrogenase iron-sulfur subunit: Nmul_A0860; succinate dehydrogenase cytochrome b subunit: Nmul_A0863; succinate dehydrogenase membrane anchor subunit: Nmul_A0862.
7. Fumarate <=> (S)-Malate. (S)-Malate <=> Fumarate + H2O (R01082, EC 4.2.1.2). Catalysed by fumarate hydratase, class II: Nmul_A2471.
8. (S)-Malate <=> Oxaloacetate. Reaction R00342 (Nmul_A0864), as in step 7 of reaction sequence 2.

Reaction sequence 4
1. Ammonia <=> Hydroxylamine. Ammonia + Oxygen + Ubiquinol <=> Hydroxylamine + H2O + Ubiquinone (R00148, EC 1.14.99.39). Catalysed by methane/ammonia monooxygenase subunit B: Nmul_A0800, Nmul_A2324, Nmul_A2764; methane/ammonia monooxygenase subunit C: Nmul_A0177, Nmul_A0798, Nmul_A2326, Nmul_A2467, Nmul_A2766; ammonia monooxygenase subunit A: Nmul_A0799, Nmul_A2325, Nmul_A2765.
2. Hydroxylamine <=> Nitrite. Hydroxylamine + H2O + 4 Ferricytochrome c <=> Nitrite + 4 Ferrocytochrome c + 5 H+ (R10164, EC 1.7.2.6). Catalysed by hydroxylamine dehydrogenase: Nmul_A0805, Nmul_A1082, Nmul_A2662.

Reaction sequence 5 (genes listed for only part of it)
1. CO2 + D-Ribulose 1,5-bisphosphate <=> 3-Phospho-D-glycerate. D-Ribulose 1,5-bisphosphate + CO2 + H2O <=> 2 3-Phospho-D-glycerate (R00024, EC 4.1.1.39). Catalysed by ribulose-bisphosphate carboxylase large chain: Nmul_A0686; ribulose-bisphosphate carboxylase small chain: Nmul_A0685.
2. 3-Phospho-D-glycerate <=> 3-Phospho-D-glyceroyl phosphate. ATP + 3-Phospho-D-glycerate <=> ADP + 3-Phospho-D-glyceroyl phosphate (R01512, EC 2.7.2.3). Catalysed by phosphoglycerate kinase: Nmul_A0386.
3. 3-Phospho-D-glyceroyl phosphate <=> D-Glyceraldehyde 3-phosphate. D-Glyceraldehyde 3-phosphate + Orthophosphate + NAD+ <=> 3-Phospho-D-glyceroyl phosphate + NADH + H+ (R01061, EC 1.2.1.12). Catalysed by glyceraldehyde 3-phosphate dehydrogenase (phosphorylating): Nmul_A0387.
4. D-Glyceraldehyde 3-phosphate <=> Glycerone phosphate (R01015, EC 5.3.1.1). Catalysed by triosephosphate isomerase (TIM): Nmul_A1089.
5. D-Glyceraldehyde 3-phosphate + Glycerone phosphate <=> D-Fructose 1,6-bisphosphate. D-Fructose 1,6-bisphosphate <=> Glycerone phosphate + D-Glyceraldehyde 3-phosphate (R01068, EC 4.1.2.13). Catalysed by fructose-bisphosphate aldolase, class I: Nmul_A1561; fructose-bisphosphate aldolase, class II: Nmul_A0384.
6. D-Fructose 1,6-bisphosphate <=> D-Fructose 6-phosphate. Reaction R00762. No gene is listed for this step.
7. D-Fructose 6-phosphate + D-Glyceraldehyde 3-phosphate <=> D-Erythrose 4-phosphate + D-Xylulose 5-phosphate. Reaction R01067 (Nmul_A0388, Nmul_A0468), as in step 8 of reaction sequence 1.
8. D-Erythrose 4-phosphate + Glycerone phosphate <=> Sedoheptulose 1,7-bisphosphate. Sedoheptulose 1,7-bisphosphate <=> Glycerone phosphate + D-Erythrose 4-phosphate (R01829, EC 4.1.2.13). Catalysed by fructose-bisphosphate aldolase, class I: Nmul_A1561; fructose-bisphosphate aldolase, class II: Nmul_A0384.
9. From the product of step 7: D-Erythrose 4-phosphate + D-Fructose 6-phosphate <=> Sedoheptulose 7-phosphate + D-Glyceraldehyde 3-phosphate. Reaction R08575 (Nmul_A1622), as in step 7 of reaction sequence 1.
10. From the product of step 8: Sedoheptulose 1,7-bisphosphate <=> Sedoheptulose 7-phosphate. Reaction R01845. No gene is listed for this step.
11. Sedoheptulose 7-phosphate + D-Glyceraldehyde 3-phosphate <=> D-Ribose 5-phosphate + D-Xylulose 5-phosphate. Reaction R01641 (Nmul_A0388, Nmul_A0468), as in step 6 of reaction sequence 1.
12. D-Ribose 5-phosphate <=> D-Ribulose 5-phosphate. Reaction R01056 (Nmul_A0436), as in step 5 of reaction sequence 1.
13. From the product of step 11: D-Xylulose 5-phosphate <=> D-Ribulose 5-phosphate. Reaction R01529 (Nmul_A2371), as in step 4 of reaction sequence 1.
14. D-Ribulose 5-phosphate <=> D-Ribulose 1,5-bisphosphate. ATP + D-Ribulose 5-phosphate <=> ADP + D-Ribulose 1,5-bisphosphate (R01523, EC 2.7.1.19). Catalysed by phosphoribulokinase: Nmul_A0562.

Reaction sequence 6 (genes listed for only part of it)
1. Acetyl-CoA <=> Pyruvate. Reaction R01196 or R10866. No gene is listed for this step.
2. Pyruvate <=> Phosphoenolpyruvate. ATP + Pyruvate + H2O <=> AMP + Phosphoenolpyruvate + Orthophosphate (R00199, EC 2.7.9.2). Catalysed by pyruvate, water dikinase: Nmul_A0998.
3. Phosphoenolpyruvate <=> Oxaloacetate. Reaction R00345 (Nmul_A2691), as in step 6 of reaction sequence 2.
4. Oxaloacetate <=> (S)-Malate. Reaction R00342 (Nmul_A0864), as in step 7 of reaction sequence 2.
5. (S)-Malate <=> Fumarate. Reaction R01082 (Nmul_A2471), as in step 7 of reaction sequence 3.
6. Fumarate <=> Succinate. Reaction R02164 (Nmul_A0861, Nmul_A0860, Nmul_A0863, Nmul_A0862), as in step 6 of reaction sequence 3.
7. Succinate <=> Succinyl-CoA. ATP + Succinate + CoA <=> ADP + Orthophosphate + Succinyl-CoA (R00405, EC 6.2.1.5). Catalysed by succinyl-CoA synthetase alpha subunit: Nmul_A1995; succinyl-CoA synthetase beta subunit: Nmul_A1996.
8. Succinyl-CoA <=> 2-Oxoglutarate. Reaction R01197. No gene is listed for this step.
9. 2-Oxoglutarate <=> Isocitrate. Isocitrate + NADP+ <=> 2-Oxoglutarate + CO2 + NADPH + H+ (R00267, EC 1.1.1.42). Catalysed by isocitrate dehydrogenase: Nmul_A2245.
10. Isocitrate <=> cis-Aconitate. Isocitrate <=> cis-Aconitate + H2O (R01900, EC 4.2.1.3). Catalysed by aconitate hydratase A / 2-methylisocitrate dehydratase: Nmul_A0875.
11. cis-Aconitate <=> Citrate. Citrate <=> cis-Aconitate + H2O (R01325, EC 4.2.1.3). Catalysed by aconitate hydratase A / 2-methylisocitrate dehydratase: Nmul_A0875.
12. Citrate <=> (3S)-Citryl-CoA. Reaction R01322. No gene is listed for this step.
13. (3S)-Citryl-CoA <=> Oxaloacetate + Acetyl-CoA. Reaction R00354. No gene is listed for this step.

Reaction sequence 7 (genes listed for only part of it)
1. Sulfate <=> Adenylyl sulfate. ATP + Sulfate <=> Diphosphate + Adenylyl sulfate (R00529, EC 2.7.7.4). Catalysed by sulfate adenylyltransferase subunit 1: Nmul_A1149; sulfate adenylyltransferase subunit 2: Nmul_A1148.
2. Adenylyl sulfate <=> 3'-Phosphoadenylyl sulfate. ATP + Adenylyl sulfate <=> ADP + 3'-Phosphoadenylyl sulfate (R00509, EC 2.7.1.25). Catalysed by adenylylsulfate kinase: Nmul_A0299.
3. 3'-Phosphoadenylyl sulfate <=> Sulfite. Thioredoxin + 3'-Phosphoadenylyl sulfate <=> Thioredoxin disulfide + Sulfite + Adenosine 3',5'-bisphosphate (R02021, EC 1.8.4.8). Catalysed by phosphoadenosine phosphosulfate reductase: Nmul_A1147.
4. Sulfite <=> Hydrogen sulfide. Reaction R00858 or R00859. No gene is listed for this step.

Reaction sequence 8 (genes listed for only part of it)
1. Nitrate <=> Nitrite. Reaction R00798. No gene is listed for this step.
2. Nitrite <=> Nitric oxide. Nitric oxide + H2O + Ferricytochrome c <=> Nitrite + Ferrocytochrome c + H+ (R00783, EC 1.7.2.1). Catalysed by nitrite reductase (NO-forming): Nmul_A1998. Alternatively: Nitric oxide + H2O + Oxidized azurin <=> Nitrite + Reduced azurin + H+ (R00785, EC 1.7.2.1). Catalysed by nitrite reductase (NO-forming): Nmul_A1998.
3. Nitric oxide <=> Nitrous oxide. 2 Nitric oxide + 2 Ferrocytochrome c + 2 H+ <=> Nitrous oxide + 2 Ferricytochrome c + H2O (R00294, EC 1.7.2.5). Catalysed by nitric oxide reductase subunit C: Nmul_A1256; nitric oxide reductase subunit B: Nmul_A1255.
4. Nitrous oxide <=> Nitrogen. Reaction R02804. No gene is listed for this step.

Further reactions
  Acetyl-CoA <=> Malonyl-CoA. ATP + Acetyl-CoA + HCO3- <=> ADP + Orthophosphate + Malonyl-CoA (R00742, EC 6.4.1.2). Catalysed by acetyl-CoA carboxylase, biotin carboxylase subunit: Nmul_A2752; acetyl-CoA carboxylase carboxyl transferase subunit alpha: Nmul_A1810; acetyl-CoA carboxylase carboxyl transferase subunit beta: Nmul_A1910; acetyl-CoA carboxylase biotin carboxyl carrier protein: Nmul_A2753.
  Propanoyl-CoA <=> L-erythro-3-Methylmalyl-CoA. Propanoyl-CoA + Glyoxylate <=> L-erythro-3-Methylmalyl-CoA (R00934, EC 4.1.3.24). Catalysed by malyl-CoA/(S)-citramalyl-CoA lyase: Nmul_A1078.
  (3S)-Citramalyl-CoA <=> Acetyl-CoA + Pyruvate (R00237, EC 4.1.3.25). Catalysed by malyl-CoA/(S)-citramalyl-CoA lyase: Nmul_A1078.
  (S)-3-Hydroxybutanoyl-CoA <=> Acetoacetyl-CoA. (S)-3-Hydroxybutanoyl-CoA + NAD+ <=> Acetoacetyl-CoA + NADH + H+ (R01975, EC 1.1.1.35). Catalysed by 3-hydroxyacyl-CoA dehydrogenase: Nmul_A0097.
  Acetoacetyl-CoA <=> Acetyl-CoA. 2 Acetyl-CoA <=> CoA + Acetoacetyl-CoA (R00238, EC 2.3.1.16). Catalysed by acetyl-CoA acyltransferase: Nmul_A0098.
  2-Hydroxymuconate <=> gamma-Oxalocrotonate (R03966, EC 5.3.2.6). Catalysed by 4-oxalocrotonate tautomerase: Nmul_A1270.
  2-Hydroxy-5-methyl-cis,cis-muconate <=> 2-Oxo-5-methyl-cis-muconate (R05389, EC 5.3.2.6). Catalysed by 4-oxalocrotonate tautomerase: Nmul_A1270.
  Oxaloacetate + Acetyl-CoA <=> Citrate. Citrate + CoA <=> Acetyl-CoA + H2O + Oxaloacetate (R00351, EC 2.3.3.1, 2.3.3.5). Catalysed by citrate synthase: Nmul_A0858; 2-methylcitrate synthase: Nmul_A0866.
  Isocitrate <=> Oxalosuccinate. Isocitrate + NADP+ <=> Oxalosuccinate + NADPH + H+ (R01899, EC 1.1.1.42). Catalysed by isocitrate dehydrogenase: Nmul_A2245.
  Oxalosuccinate <=> 2-Oxoglutarate. Oxalosuccinate <=> 2-Oxoglutarate + CO2 (R00268, EC 1.1.1.42). Catalysed by isocitrate dehydrogenase: Nmul_A2245.
  2-Oxoglutarate <=> L-Glutamate. L-Glutamate + NADP+ + H2O <=> 2-Oxoglutarate + Ammonia + NADPH + H+ (R00248, EC 1.4.1.4). Catalysed by glutamate dehydrogenase (NADP+): Nmul_A2447.
  5-Oxopentanoate <=> Glutarate. 5-Oxopentanoate + NAD+ + H2O <=> Glutarate + NADH + H+ (R02401, EC 1.2.1.20). Catalysed by succinate-semialdehyde dehydrogenase / glutarate-semialdehyde dehydrogenase: Nmul_A2448.
  trans-Cinnamate <=> cis-3-(3-Carboxyethenyl)-3,5-cyclohexadiene-1,2-diol. trans-Cinnamate + Oxygen + NADH + H+ <=> cis-3-(3-Carboxyethenyl)-3,5-cyclohexadiene-1,2-diol + NAD+ (R06783, EC 1.14.12.19). Catalysed by 3-phenylpropionate/trans-cinnamate dioxygenase ferredoxin reductase component: Nmul_A0355.
  4-Methylbenzyl alcohol <=> p-Tolualdehyde. 4-Methylbenzyl alcohol + NAD+ <=> p-Tolualdehyde + NADH + H+ (R05282, EC 1.1.1.90). Catalysed by aryl-alcohol dehydrogenase: Nmul_A1473.
  2-Methylbenzyl alcohol <=> 2-Methylbenzaldehyde. 2-Methylbenzyl alcohol + NAD+ <=> 2-Methylbenzaldehyde + NADH + H+ (R05348, EC 1.1.1.90). Catalysed by aryl-alcohol dehydrogenase: Nmul_A1473.
  3-Methylbenzyl alcohol <=> 3-Methylbenzaldehyde. 3-Methylbenzyl alcohol + NAD+ <=> 3-Methylbenzaldehyde + NADH + H+ (R05347, EC 1.1.1.90). Catalysed by aryl-alcohol dehydrogenase: Nmul_A1473.
  3-Oxoadipyl-CoA <=> Succinyl-CoA. Succinyl-CoA + Acetyl-CoA <=> CoA + 3-Oxoadipyl-CoA (R00829, EC 2.3.1.16). Catalysed by acetyl-CoA acyltransferase: Nmul_A0098.
  Acetate <=> Acetyl phosphate. ATP + Acetate <=> ADP + Acetyl phosphate (R00315, EC 2.7.2.1). Catalysed by acetate kinase: Nmul_A0992.
  Acetate <=> Acetyl-CoA. ATP + Acetate + CoA <=> AMP + Diphosphate + Acetyl-CoA (R00235, EC 6.2.1.1). Catalysed by acetyl-CoA synthetase: Nmul_A1867, Nmul_A1868.
  10-Formyltetrahydrofolate <=> 5,10-Methenyltetrahydrofolate. 5,10-Methenyltetrahydrofolate + H2O <=> 10-Formyltetrahydrofolate + H+ (R01655, EC 3.5.4.9). Catalysed by methylenetetrahydrofolate dehydrogenase (NADP+) / methenyltetrahydrofolate cyclohydrolase: Nmul_A0357.
  5,10-Methenyltetrahydrofolate <=> 5,10-Methylenetetrahydrofolate. 5,10-Methylenetetrahydrofolate + NADP+ <=> 5,10-Methenyltetrahydrofolate + NADPH (R01220, EC 1.5.1.5). Catalysed by methylenetetrahydrofolate dehydrogenase (NADP+) / methenyltetrahydrofolate cyclohydrolase: Nmul_A0357.
  5,10-Methylenetetrahydrofolate <=> 5-Methyltetrahydrofolate. 5-Methyltetrahydrofolate + NAD+ <=> 5,10-Methylenetetrahydrofolate + NADH + H+ (R07168, EC 1.5.1.54). Catalysed by methylenetetrahydrofolate reductase (NADH): Nmul_A2539.
  (2R)-3-Sulfolactate <=> 3-Sulfopyruvate. (2R)-3-Sulfolactate + NAD+ <=> 3-Sulfopyruvate + NADH + H+ (R07136, EC 1.1.1.37). Catalysed by malate dehydrogenase: Nmul_A0864.
  L-Aspartate <=> 4-Phospho-L-aspartate. ATP + L-Aspartate <=> ADP + 4-Phospho-L-aspartate (R00480, EC 2.7.2.4). Catalysed by aspartate kinase: Nmul_A1941.
  4-Phospho-L-aspartate <=> L-Aspartate 4-semialdehyde. L-Aspartate 4-semialdehyde + Orthophosphate + NADP+ <=> 4-Phospho-L-aspartate + NADPH + H+ (R02291, EC 1.2.1.11). Catalysed by aspartate-semialdehyde dehydrogenase: Nmul_A1917.
  Ascorbate <=> L-Ascorbate 6-phosphate. Protein N(pi)-phospho-L-histidine + Ascorbate <=> Protein histidine + L-Ascorbate 6-phosphate (R07671, EC 2.7.1.194). Catalysed by ascorbate PTS system EIIA or EIIAB component: Nmul_A0218.
  D-Fructose 6-phosphate <=> D-Fructose 1,6-bisphosphate. ATP + D-Fructose 6-phosphate <=> ADP + D-Fructose 1,6-bisphosphate (R00756, EC 2.7.1.11). Catalysed by ATP-dependent phosphofructokinase / diphosphate-dependent phosphofructokinase: Nmul_A0740.

This pathway is Microbial metabolism in diverse environments - Nitrosospira multiformis.
KEGG pathway nmu01120
Class: Pathway map
